One subsystem of Path2Models BMID000000141723, a genome-scale metabolic model of Neisseria gonorrhoeae (strain NCCP11945): 9 reactions and 17 genes.
The model assigns no subsystems; reactions are grouped by the KEGG pathway of their KEGG reaction, so a group may be only a fragment of its pathway. Arrows are two-way because the pipeline did not curate directions.

1. Acetyl-CoA:carbon-dioxide ligase (ADP-forming), EC 6.4.1.2
   H(+) + malonyl-CoA(5-) + ADP + phosphate ⇌ acetyl-CoA(4-) + ATP + bicarbonate  (intracellular)
   Genes: NGK_0056 or NGK_0057 or NGK_0384 or NGK_0989

2. ATP:propanoate phosphotransferase, EC 2.7.2.1, 2.7.2.15
   ATP + propionate ⇌ propanoyl phosphate + ADP  (intracellular)
   Genes: NGK_0817 or NGK_1807

3. propanoyl-CoA:phosphate propanoyltransferase, EC 2.3.1.8, 2.3.1.n10
   CoA + propanoyl phosphate ⇌ propionyl-CoA(4-) + phosphate  (intracellular)
   Genes: NGK_0347

4. propanoyl-CoA:oxaloacetate C-propanoyltransferase (thioester-hydrolysing, 1-carboxyethyl-forming), EC 2.3.3.5, 4.1.3.31
   H2O + oxaloacetate + propionyl-CoA(4-) ⇌ H(+) + (2R,3S)-2-methylcitrate + CoA  (intracellular)
   Genes: NGK_1813

5. Propane-1,3-diol:NAD+ 1-oxidoreductase, EC 1.1.1.1, 1.1.1.202
   H(+) + NADH(2-) + propanal ⇌ propan-1-ol + NAD(+)  (intracellular)
   Genes: MetaCyc_GJ73_1203_MONOMER or MetaCyc_GJ73_1340_MONOMER or MetaCyc_GJ73_1341_MONOMER

6. Succinate:CoA ligase (ADP-forming), EC 6.2.1.4, 6.2.1.5
   ADP + phosphate + succinyl-CoA(5-) ⇌ CoA + succinate(2-) + ATP  (intracellular)
   Genes: NGK_0887 or NGK_0888

7. (2S,3R)-3-hydroxybutane-1,2,3-tricarboxylate pyruvate-lyase (succinate-forming), EC 4.1.3.30
   pyruvate + succinate(2-) ⇌ (2S,3R)-3-hydroxybutane-1,2,3-tricarboxylate  (intracellular)
   Genes: NGK_1814 or MetaCyc_GJ73_1847_MONOMER

8. (2S,3R)-3-Hydroxybutane-1,2,3-tricarboxylate hydro-lyase, EC 4.2.1.99
   (2S,3R)-3-hydroxybutane-1,2,3-tricarboxylate ⇌ (Z)-but-2-ene-1,2,3-tricarboxylate + H2O  (intracellular)
   Genes: NGK_0278 or MetaCyc_GJ73_287_MONOMER

9. Succinate:CoA ligase (GDP-forming), EC 6.2.1.4
   H(+) + CoA + succinate(2-) + GTP ⇌ GDP(2-) + phosphate + succinyl-CoA(5-)  (intracellular)
   Genes: NGK_0887 or NGK_0888

Subsystem: Propanoate metabolism